AGORA2 Lactococcus garvieae Lg2: Tyrosine metabolism
Organism: Lactococcus garvieae Lg2
6 reactions and 10 genes.
Reactions are grouped by the subsystem they have in other AGORA2 strains.

reaction | equation | compartment | EC | gene rule | PMID
3, 4-Dihydroxyphenylethyleneglycol:NAD+ Oxidoreductase | 3,4-Dihydroxymandelaldehyde + H+ + NADH <-> 3,4-Dihydroxyphenylethyleneglycol + NAD+ | cytoplasm | 1.1.1.1 | WP_014024198.1 or WP_014025386.1 or LCGL_RS19475 or LCGL_RS17705 | -
3-Hydroxyphenylacetate,NADH:oxygen oxidoreductase (3-hydroxylating) | 3-Hydroxyphenylacetate + H+ + NADH + O2 -> (3,4-dihydroxyphenyl)acetate + H2O + NAD+ | cytoplasm | 1.14.13.3 | LCGL_RS10050 | -
ATP:[protein]-L-tyrosine O-phosphotransferase (receptor-type) | ATP + H+ + Protein tyrosine <-> Protein Tyrosine Phosphate + ADP | cytoplasm | - | WP_014024370.1 | -
Tyrosine Transaminase | 2-Oxoglutarate + L-tyrosine <-> 3-(4-hydroxyphenyl)pyruvate + L-glutamate | cytoplasm | 2.6.1.1, 2.6.1.5, 2.6.1.57, 2.6.1.9 | 420890.5.1479_21.peg or 420890.5.94_21.peg | -
4-Hydroxyphenylpyruvate:oxygen oxidoreductase (decarboxylating) | 2 3-(4-hydroxyphenyl)pyruvate + O2 -> 2 4-hydroxyphenylacetate + 2 CO2 | cytoplasm | - | LCGL_RS14775 or WP_004257369.1 | -
4-hydroxyphenylacetate,nadh[c]:oxygen oxidoreductase (3-hydroxylating) | 4-hydroxyphenylacetate + H+ + NADH + O2 -> (3,4-dihydroxyphenyl)acetate + H2O + NAD+ | cytoplasm | 1.14.13.3 | LCGL_RS10050 | -